Alanine, aspartate and glutamate metabolism in Bacteroides sp. CAG:462 & sp. Marseille-P3684 (metagenomic species pangenome msp_0256)
Subsystem of Gut microbiome atlas model msp_0256, a genome-scale metabolic model of Bacteroides sp. CAG:462 & sp. Marseille-P3684 (metagenomic species pangenome msp_0256). It holds 20 reactions.
The model file names no subsystems; reactions are grouped by the subsystem or pathway that their identifiers have in BiGG, VMH, KEGG or MetaCyc, so a group may be only a fragment of its pathway.

1. 2-Oxoglutaramate amidohydrolase (rxn00200), EC 3.5.1.3
   H2O + 2-Oxoglutaramate -> NH3 + 2-Oxoglutarate  (cytosol)

2. L-Glutamate:NADP+ oxidoreductase (transaminating) (rxn00085), EC 1.4.1.13
   NADPH + 2-Oxoglutarate + L-Glutamine + H+ -> NADP + 2 L-Glutamate  (cytosol)

3. L-Glutamate:ammonia ligase (ADP-forming) (rxn00187), EC 6.3.1.2
   ATP + NH3 + L-Glutamate -> ADP + Phosphate + L-Glutamine + H+  (cytosol)

4. L-Glutamine amidohydrolase (rxn00189), EC 3.5.1.2, 3.5.1.38, 6.3.5.5
   H2O + L-Glutamine -> NH3 + L-Glutamate  (cytosol)

5. L-Glutamate 1-carboxy-lyase (rxn00194), EC 4.1.1.15, 4.1.1.19
   L-Glutamate + H+ -> CO2 + GABA  (cytosol)

6. 4-Aminobutanoate:2-oxoglutarate aminotransferase (rxn01204), EC 2.6.1.19
   2-Oxoglutarate + GABA <-> L-Glutamate + 4-Oxobutanoate  (cytosol)

7. L-Aspartate:2-oxoglutarate aminotransferase (rxn00260), EC 2.6.1.1
   2-Oxoglutarate + L-Aspartate <-> L-Glutamate + Oxaloacetate  (cytosol)

8. L-aspartate:L-glutamine amido-ligase (AMP-forming) (rxn00416), EC 6.3.5.4
   H2O + ATP + L-Aspartate + L-Glutamine -> PPi + AMP + L-Glutamate + L-Asparagine  (cytosol)

9. L-Asparagine amidohydrolase (rxn00342), EC 3.5.1.1, 3.5.1.38
   H2O + L-Asparagine -> NH3 + L-Aspartate  (cytosol)

10. L-Aspartic acid:oxygen oxidoreductase (deaminating) (rxn00262), EC 1.4.3.2, 1.4.3.16
   H2O + O2 + L-Aspartate -> NH3 + H2O2 + Oxaloacetate  (cytosol)

11. L-Aspartate 4-carboxy-lyase (rxn00279), EC 4.1.1.12
   L-Aspartate + H+ -> CO2 + L-Alanine  (cytosol)

12. L-Alanine:glyoxylate aminotransferase (rxn00272), EC 2.6.1.44
   L-Alanine + Glyoxalate <-> Pyruvate + Glycine  (cytosol)

13. L-Alanine:NAD+ oxidoreductase (deaminating) (rxn00278), EC 1.4.1.1
   NADH + NH3 + Pyruvate + H+ -> H2O + NAD + L-Alanine  (cytosol)

14. L-Aspartate:ammonia ligase (AMP-forming) (rxn00340), EC 6.3.1.1
   ATP + NH3 + L-Aspartate -> PPi + AMP + L-Asparagine  (cytosol)

15. L-Aspartate ammonia-lyase (rxn00347), EC 3.5.1.38, 4.3.1.1
   L-Aspartate -> NH3 + Fumarate  (cytosol)

16. L-Citrulline:L-aspartate ligase (AMP-forming) (rxn01434), EC 6.3.4.5
   ATP + L-Aspartate + Citrulline <-> PPi + AMP + L-Argininosuccinate  (cytosol)

17. N-(L-Argininosuccinate) arginie-lyase (rxn00802), EC 4.3.2.1
   L-Argininosuccinate -> L-Arginine + Fumarate  (cytosol)

18. L-Glutamine:D-fructose-6-phosphate aminotransferase (hexose (rxn00555), EC 2.6.1.16
   L-Glutamine + D-fructose-6-phosphate -> L-Glutamate + D-Glucosamine phosphate  (cytosol)

19. L-Glutamate:NADP+ oxidoreductase (deaminating) (rxn00184), EC 1.4.1.3, 1.4.1.4
   NADPH + NH3 + 2-Oxoglutarate + H+ -> H2O + NADP + L-Glutamate  (cytosol)

20. 2-Oxosuccinamate amidohydrolase (rxn00254), EC 3.5.1.3
   H2O + 2-Oxosuccinamate -> NH3 + Oxaloacetate  (cytosol)